One subsystem of AGORA2 Escherichia coli O104 H4 str GOS1, a genome-scale metabolic model of Escherichia coli O104 H4 str GOS1, version 2.01: 44 reactions and 65 genes.

1. 1-Pyrroline-4-hydroxy-2-carboxylate aminohydrolase (decyclizing), EC 3.5.4.22
   1-Pyrroline-4-hydroxy-2-carboxylate + H2O + H+ <-> 2,5-Dioxopentanoate + Ammonium  (cytosol)
   Genes: IQ3_RS0118250
   MetaNetX MNXR93752

2. 5-deoxyadenosine nuclosidase
   5-Deoxyadenosine + H2O -> 5-deoxyribose + Adenine  (cytosol)

3. Trans-aconitate methyltransferase, EC 2.1.1.144
   trans-Aconitate + S-Adenosyl-L-methionine -> E-3-carboxy-2-pentenedioate 6-methyl ester + S-Adenosyl-L-homocysteine  (cytosol)
   Genes: IQ3_RS0124430 or WP_001286556.1
   MetaNetX MNXR441

4. S-Adenosyl-L-methionine:[myelin-basic-protein]-arginine N-omega methyltransferase
   S-Adenosyl-L-methionine + [Myeline basic protein] L-arginine <-> S-Adenosyl-L-homocysteine + H+ + [Myeline basic protein] N(omega)-methyl-L-arginine  (cytosol)
   Genes: WP_000096011.1

5. acetylornithine transaminase, EC 2.6.1.11
   N(2)-acetyl-L-ornithine + 2-Oxoglutarate <-> 2-acetamido-5-oxopentanoate + L-glutamate  (cytosol)
   Genes: 1038927.4.5287_7.peg
   MetaNetX MNXR30610

6. glutamate 5-kinase, EC 2.7.2.11
   ATP + L-glutamate -> ADP + L-Glutamate 5-phosphate  (cytosol)
   Genes: 1038927.4.3805.peg
   MetaNetX MNXR32778

7. Glutamate-5-semialdehyde dehydrogenase, reversible, EC 1.2.1.41
   L-Glutamate 5-phosphate + H+ + NADPH <-> L-Glutamate 5-semialdehyde + NADP+ + phosphate  (cytosol)
   Genes: 1038927.4.3804.peg
   MetaNetX MNXR2454

8. ornithine transacetylase, EC 2.3.1.35
   N(2)-acetyl-L-ornithine + L-glutamate <-> N-acetyl-L-glutamate(2-) + Ornithine  (cytosol)
   Genes: 1038927.4.5288.peg
   MetaNetX MNXR32051

9. acetylglutamate kinase, EC 2.7.2.8
   N-acetyl-L-glutamate(2-) + ATP -> N-acetyl-L-gamma-glutamyl phosphate(3-) + ADP  (cytosol)
   Genes: (WP_001295507.1 or IQ3_RS0126450) or (IQ3_RS0126450 or WP_001295507.1)
   MetaNetX MNXR382

10. L-Arginine:glycine amidinotransferase
   4-Aminobutanoate + L-arginine <-> 4-Guanidinobutanoate + Ornithine  (cytosol)
   Genes: IQ3_RS0102975 or IQ3_RS0125260 or IQ3_RS0126510 or IQ3_RS0113920 or WP_000130189.1

11. 4-Guanidinobutanoate amidinohydrolase
   4-Guanidinobutanoate + H2O <-> 4-Aminobutanoate + Urea  (cytosol)
   Genes: IQ3_RS0118595 or WP_001295686.1

12. Adenosylmethionine Decarboxylase, EC 4.1.1.50
   S-Adenosyl-L-methionine + H+ -> S-Adenosylmethioninamine + CO2  (cytosol)
   Genes: IQ3_RS0105695
   Rhea 15984; KEGG R00178; MetaNetX MNXR95455

13. allophanate hydrolase, EC 3.5.1.54
   Allophanate + H2O + 3 H+ -> 2 CO2 + 2 Ammonium  (cytosol)
   Genes: IQ3_RS0116040 and IQ3_RS0116035
   MetaNetX MNXR81667

14. amidase, EC 3.5.1.4
   4-Guanidinobutanamide + H2O -> 4-Guanidinobutanoate + Ammonium  (cytosol)
   Genes: IQ3_RS0119175
   MetaNetX MNXR81677

15. amidase, EC 3.5.1.4
   H2O + 2-Phenylacetamide -> Ammonium + phenylacetate  (cytosol)
   Genes: IQ3_RS0119175
   MetaNetX MNXR81678

16. amidase, EC 3.5.1.4
   Acetamide + H2O -> Acetate + Ammonium  (cytosol)
   Genes: IQ3_RS0119175
   MetaNetX MNXR81680

17. amidase, EC 3.5.1.4
   Acrylamide + H2O -> acrylate + Ammonium  (cytosol)
   Genes: IQ3_RS0119175
   MetaNetX MNXR81681

18. arginine decarboxylase, EC 4.1.1.19
   L-arginine + H+ -> agmatinium(2+) + CO2  (cytosol)
   Genes: IQ3_RS0123945 or IQ3_RS0125430 or (WP_000978647.1 or WP_001295380.1)
   MetaNetX MNXR778

19. agmatinase, EC 3.5.3.11
   agmatinium(2+) + H2O -> Putrescine + Urea  (cytosol)
   Genes: IQ3_RS0125420 or WP_000105559.1
   MetaNetX MNXR558

20. Spermidine:putrescine 4-aminobutyltransferase
   Putrescine + Spermidine <-> trimethylenediaminium + Homospermidine  (cytosol)
   Genes: IQ3_RS0126550 or WP_001297633.1

21. Putrescine:putrescine 4-aminobutyltransferase (ammonia-forming)
   2 Putrescine <-> Homospermidine + Ammonium  (cytosol)
   Genes: WP_001297633.1 or IQ3_RS0126550

22. Putrescine Transaminase, EC 2.6.1.29
   2-Oxoglutarate + Putrescine -> 4-Aminobutanal + L-glutamate  (cytosol)
   Genes: IQ3_RS0109350 or WP_001297164.1
   MetaNetX MNXR32288

23. Arginine racemase
   L-arginine <-> D-arginine  (cytosol)
   Genes: IQ3_RS0100405 or IQ3_RS0101005

24. Arginine succinyltransferase, EC 2.3.1.109
   L-arginine + Succinyl-CoA -> CoA + H+ + N2-Succinyl-L-arginine  (cytosol)
   Genes: IQ3_RS0125750 or WP_000989416.1
   MetaNetX MNXR879

25. Succinylarginine dihydrolase, EC 2.6.1.69
   2 H2O + 2 H+ + N2-Succinyl-L-arginine -> CO2 + 2 Ammonium + N2-Succinyl-L-ornithine  (cytosol)
   Genes: IQ3_RS0125740 or WP_000995007.1
   MetaNetX MNXR84149

26. Succinylornithine transaminase, EC 2.6.1.81
   2-Oxoglutarate + N2-Succinyl-L-ornithine -> L-glutamate + N2-Succinyl-L-glutamate 5-semialdehyde  (cytosol)
   Genes: IQ3_RS0125755
   MetaNetX MNXR32423

27. Succinylglutamic semialdehyde dehydrogenase, EC 1.2.1.71
   H2O + NAD+ + N2-Succinyl-L-glutamate 5-semialdehyde -> 2 H+ + NADH + N2-Succinyl-L-glutamate  (cytosol)
   Genes: IQ3_RS0125745
   MetaNetX MNXR4831

28. Succinylglutamate desuccinylase, EC 3.5.1.96
   H2O + N2-Succinyl-L-glutamate -> L-glutamate + Succinate  (cytosol)
   Genes: (IQ3_RS0125735 or WP_000368485.1) or (WP_000368485.1 or IQ3_RS0125735)
   MetaNetX MNXR32394

29. Carbamate kinase
   ATP + CO2 + Ammonium -> ADP + Carbamoyl phosphate + 2 H+  (cytosol)
   Genes: IQ3_RS0118685 or WP_000661649.1 or IQ3_RS0117710 or WP_000855388.1

30. N-acetylornithine carbamoyltransferase, EC 2.1.3.9
   N(2)-acetyl-L-ornithine + Carbamoyl phosphate -> N-Acetyl-L-citrulline + phosphate  (cytosol)
   Genes: WP_000087298.1 or WP_000098614.1 or IQ3_RS0102970 or IQ3_RS0125410
   MetaNetX MNXR8742

31. Creatinine iminohydrolase
   creatinine + H2O + H+ <-> N-Methylhydantoin + Ammonium  (cytosol)
   Genes: IQ3_RS0115555 or WP_001176295.1

32. L-Erythro-4-Hydroxyglutamate:2-Oxoglutarate Aminotransferase, EC 2.6.1.1
   2-Oxoglutarate + erythro-4-hydroxy-L-glutamate(1-) -> 4-hydroxy-2-oxoglutarate(2-) + L-glutamate  (cytosol)
   Genes: IQ3_RS0103605 or WP_000462687.1
   MetaNetX MNXR33771

33. 2-dehydro-3-deoxy-phosphogluconate aldolase, EC 4.1.2.14
   4-hydroxy-2-oxoglutarate(2-) <-> glyoxylate + Pyruvate  (cytosol)
   Genes: (IQ3_RS0126280 and IQ3_RS0126280) or IQ3_RS0126280
   MetaNetX MNXR1487

34. gamma-glutamyl-gamma aminobutyric acid dehydrogenase, EC 1.2.1.-
   gamma-glutamyl-gamma-butyraldehyde + H2O + NADP+ <-> gamma-glutamyl-gamma aminobutyric acid + 2 H+ + NADPH  (cytosol)
   Genes: IQ3_RS0115425 or (WP_001289162.1 or WP_000799956.1 or IQ3_RS0121180)
   MetaNetX MNXR2598

35. Gamma-glutamyl-gamma aminobutyric acid dehydrogenase, NAD, EC 1.2.1.-
   gamma-glutamyl-gamma-butyraldehyde + H2O + NAD+ <-> gamma-glutamyl-gamma aminobutyric acid + 2 H+ + NADH  (cytosol)
   Genes: IQ3_RS0115425 or (WP_001289162.1 or IQ3_RS0121180 or WP_000799956.1)
   MetaNetX MNXR85589

36. methylthioadenosine nucleosidase, EC 3.2.2.16
   5-Methylthioadenosine + H2O -> 5-Methylthio-D-ribose + Adenine  (cytosol)
   Genes: IQ3_RS0114480 and IQ3_RS0114480
   MetaNetX MNXR3638

37. L-ProlineNADP+ 5-oxidoreductase, EC 1.5.1.2
   NADP+ + L-proline <-> 1-Pyrroline-5-carboxylate + 2 H+ + NADPH  (cytosol)
   Genes: WP_001295331.1 or IQ3_RS0118385
   MetaNetX MNXR7299

38. L-ProlineNAD+ 5-Oxidoreductase, EC 1.5.1.2, 1.5.99.8
   NAD+ + L-proline -> 1-Pyrroline-5-carboxylate + 2 H+ + NADH  (cytosol)
   Genes: IQ3_RS0118385 or WP_001295331.1
   Rhea 14108; KEGG R01248; MetaNetX MNXR102303

39. Proline Dehydrogenase, EC 1.5.-.-, 1.5.99.8
   FAD + L-proline -> 1-Pyrroline-5-carboxylate + FADH2 + H+  (cytosol)
   Genes: IQ3_RS0112585
   KEGG R10507; MetaNetX MNXR103187

40. Proline dehydrogenase (trans-4-Hydroxy-L-proline), EC 1.5.99.8
   trans-4-hydroxy-L-proline + FAD <-> L-1-Pyrroline-3-hydroxy-5-carboxylate + FADH2 + H+  (cytosol)
   Genes: IQ3_RS0112585
   MetaNetX MNXR85051

41. Glutathionylspermidine amidase, EC 3.5.1.78
   Glutathionylspermidine + H2O -> Reduced glutathione + Spermidine  (cytosol)
   Genes: IQ3_RS0103470
   MetaNetX MNXR2822

42. Glutathionylspermidine synthetase, EC 6.3.1.8
   ATP + Reduced glutathione + Spermidine -> ADP + Glutathionylspermidine + H+ + phosphate  (cytosol)
   Genes: IQ3_RS0103470
   MetaNetX MNXR2823

43. Spermidine acetyltransferase, EC 2.3.1.57
   Acetyl-CoA + Spermidine -> N(1)-acetylspermidinium(2+) + CoA + H+  (cytosol)
   Genes: IQ3_RS0124620 or WP_001138584.1
   MetaNetX MNXR104491

44. Spermidine acetyltransferase (N8), EC 2.3.1.57, 2.6.1.29
   Acetyl-CoA + Spermidine -> CoA + H+ + N(8)-acetylspermidinium(2+)  (cytosol)
   Genes: IQ3_RS0124620 or WP_001138584.1
   MetaNetX MNXR104492

Genes: IQ3_RS0118250, IQ3_RS0118595, WP_001295686.1, WP_001295507.1, IQ3_RS0126450, WP_000087298.1, WP_000098614.1, IQ3_RS0102970, IQ3_RS0125410, IQ3_RS0124430, WP_001286556.1, 1038927.4.5287_7.peg, IQ3_RS0105695, IQ3_RS0125420, WP_000105559.1, IQ3_RS0116040, IQ3_RS0116035, IQ3_RS0119175, IQ3_RS0102975, IQ3_RS0125260, IQ3_RS0126510, IQ3_RS0113920, WP_000130189.1, IQ3_RS0123945, IQ3_RS0125430, WP_000978647.1, WP_001295380.1, IQ3_RS0100405, IQ3_RS0101005, IQ3_RS0125750, WP_000989416.1, IQ3_RS0118685, WP_000661649.1, IQ3_RS0117710, WP_000855388.1, IQ3_RS0115555, WP_001176295.1, IQ3_RS0126280, IQ3_RS0103605, WP_000462687.1, 1038927.4.3804.peg, IQ3_RS0115425, WP_001289162.1, WP_000799956.1, IQ3_RS0121180, 1038927.4.3805.peg, IQ3_RS0103470, WP_000096011.1, IQ3_RS0114480, 1038927.4.5288.peg, WP_001295331.1, IQ3_RS0118385, IQ3_RS0112585, IQ3_RS0126550, WP_001297633.1, IQ3_RS0109350, WP_001297164.1, IQ3_RS0125740, WP_000995007.1, IQ3_RS0125735, WP_000368485.1, IQ3_RS0125745, IQ3_RS0125755, IQ3_RS0124620, WP_001138584.1

Subsystem: Arginine and proline metabolism